Cardiolipin Biosynthesis CL(i-13:0/a-13:0/i-12:0/a-17:0) (SMP0055374, PW056291)

Organism: Homo sapiens
Category: Disease

Description:
Cardiolipin (CL) is an important component of the inner mitochondrial membrane where it constitutes about 20% of the total lipid composition. It is essential for the optimal function of numerous enzymes that are involved in mitochondrial energy metabolism. (Wikipedia) Cardiolipin biosynthesis occurs mainly in the mitochondria, but there also exists an alternative synthesis route for CDP-diacylglycerol that takes place in the endoplasmic reticulum. This second route may supplement this pathway. All membrane-localized enzymes are coloured dark green in the image. First, dihydroxyacetone phosphate (or glycerone phosphate) from glycolysis is used by the cytosolic enzyme glycerol-3-phosphate dehydrogenase [NAD(+)] to synthesize sn-glycerol 3-phosphate. Second, the mitochondrial outer membrane enzyme glycerol-3-phosphate acyltransferase esterifies an acyl-group to the sn-1 position of sn-glycerol 3-phosphate to form 1-acyl-sn-glycerol 3-phosphate (lysophosphatidic acid or LPA). Third, the enzyme 1-acyl-sn-glycerol-3-phosphate acyltransferase converts LPA into phosphatidic acid (PA or 1,2-diacyl-sn-glycerol 3-phosphate) by esterifying an acyl-group to the sn-2 position of the glycerol backbone. PA is then transferred to the inner mitochondrial membrane to continue cardiolipin synthesis. Fourth, magnesium-dependent phosphatidate cytidylyltransferase catalyzes the conversion of PA into CDP-diacylglycerol. Fifth, CDP-diacylglycerol--glycerol-3-phosphate 3-phosphatidyltransferase synthesizes phosphatidylglycerophosphate (PGP). Sixth, phosphatidylglycerophosphatase and protein-tyrosine phosphatase dephosphorylates PGP to form phosphatidylglycerol (PG). Last, cardiolipin synthase catalyzes the synthesis of cardiolipin by transferring a phosphatidyl group from a second CDP-diacylglycerol to PG. It requires a divalent metal cation cofactor. Newly synthesized cardiolipins undergo remodeling, a process carried out by the enzyme tafazzin. A mutated tafazzin gene disrupts this post-synthetic remodeling and causes Barth syndrome (BTHS), an X-linked human disease (PMID: 16973164). BTHS patients seem to lack acyl specificity and consequently, many potential cardiolipin species can exist (PMID: 16226238).

Reactions and transport:
1. NADH + Dihydroxyacetone phosphate + Hydrogen Ion => NAD + Glycerol 3-phosphate; catalysed by Glycerol-3-phosphate dehydrogenase [NAD(+)], cytoplasmic (GPD1)
2. Isotridecanoyl-CoA + Glycerol 3-phosphate => Coenzyme A + LPA(i-13:0/0:0); catalysed by Glycerol-3-phosphate acyltransferase 1, mitochondrial (GPAM)
3. Anteisotridecanoyl-CoA + LPA(i-13:0/0:0) => Coenzyme A + PA(i-13:0/a-13:0); catalysed by 1-acyl-sn-glycerol-3-phosphate acyltransferase epsilon (AGPAT5)
4. Cytidine triphosphate + PA(i-13:0/a-13:0) => CDP-DG(i-13:0/a-13:0) + Pyrophosphate; catalysed by Phosphatidate cytidylyltransferase 2 (CDS2); EC 2.7.7.41
5. CDP-DG(i-13:0/a-13:0) + Glycerol 3-phosphate => Cytidine monophosphate + PGP(i-13:0/a-13:0); catalysed by CDP-diacylglycerol--glycerol-3-phosphate 3-phosphatidyltransferase, mitochondrial (PGS1); EC 2.7.8.5
6. PGP(i-13:0/a-13:0) + Water => PG(i-13:0/a-13:0) + Phosphate; catalysed by Phosphatidylglycerophosphatase and protein-tyrosine phosphatase 1 (PTPMT1)
7. CDP-DG(i-12:0/a-17:0) + PG(i-13:0/a-13:0) => Cytidine monophosphate + CL(i-13:0/a-13:0/i-12:0/a-17:0); catalysed by Cardiolipin synthase (CRLS1)

Linked pathways:
Glycolysis via Dihydroxyacetone phosphate

Proteins:
Phosphatidate cytidylyltransferase 2 (CDS2, O95674); Cardiolipin synthase (CRLS1, Q9UJA2); CDP-diacylglycerol--glycerol-3-phosphate 3-phosphatidyltransferase, mitochondrial (PGS1, Q32NB8); Glycerol-3-phosphate acyltransferase 1, mitochondrial (GPAM, Q9HCL2); Glycerol-3-phosphate dehydrogenase [NAD(+)], cytoplasmic (GPD1, P21695); Phosphatidylglycerophosphatase and protein-tyrosine phosphatase 1 (PTPMT1, Q8WUK0); 1-acyl-sn-glycerol-3-phosphate acyltransferase epsilon (AGPAT5, Q9NUQ2)

Metabolites:
Anteisotridecanoyl-CoA; CDP-DG(i-12:0/a-17:0); CDP-DG(i-13:0/a-13:0); CL(i-13:0/a-13:0/i-12:0/a-17:0); Coenzyme A; Cytidine monophosphate; Cytidine triphosphate; Dihydroxyacetone phosphate; Glycerol 3-phosphate; Hydrogen Ion; Isotridecanoyl-CoA; LPA(i-13:0/0:0); NAD; NADH; PA(i-13:0/a-13:0); PG(i-13:0/a-13:0); PGP(i-13:0/a-13:0); Phosphate; Pyrophosphate; Water

References:
PMID 16678169, PMID 21173190, PMID 22409430, PMID 18238778, PMID 16460752, PMID 24549054, PMID 7772607, PMID 14702039, PMID 17974005